Gut microbiome atlas model msp_0080: Retinol metabolism
Organism: Prevotellamassilia timonensis (metagenomic species pangenome msp_0080)
3 reactions.
The model file names no subsystems; reactions are grouped by the subsystem or pathway that their identifiers have in BiGG, VMH, KEGG or MetaCyc, so a group may be only a fragment of its pathway.

- NADH + H+ + Retinal → NAD + Retinol in the cytosol. Retinol:NAD+ oxidoreductase (EC 1.1.1.105, 1.1.1.1), no gene assigned.
- NADPH + H+ + Retinal → NADP + Retinol in the cytosol. retinol: NADP+ oxidoreductase (EC 1.1.1.-, 1.1.1.300), no gene assigned.
- NADP + 9-cis-Retinol ⇌ NADPH + H+ + 9-cis-Retinal in the cytosol. rxn11894 (EC 1.1.1.-), no gene assigned.